One subsystem of Lactobacillus plantarum strain LP3 (Tjmoutinho/Lactobacillus), a genome-scale metabolic model of Lactiplantibacillus plantarum: 10 reactions and 15 genes.
The model file names no subsystems; reactions are grouped by the subsystem or pathway that their identifiers have in BiGG, VMH, KEGG or MetaCyc, so a group may be only a fragment of its pathway.

- ATP + Glucose-1-phosphate <-> PPi + ADPglucose in the cytosol. ATP:alpha-D-glucose-1-phosphate adenylyltransferase (EC 2.7.7.27), encoded by 1590_._548_._peg_._21 and 1590_._548_._peg_._22.
- Phosphate + TRHL <-> D-Glucose + beta-D-Glucose 1-phosphate in the cytosol. alpha,alpha-Trehalose:orthophosphate beta-D-glucosyltransferase (EC 2.4.1.64), encoded by 1590_._548_._peg_._1494 or 1590_._548_._peg_._161.
- Phosphate + Maltose <-> D-Glucose + beta-D-Glucose 1-phosphate in the cytosol. Maltose:phosphate 1-beta-D-glucosyltransferase (EC 2.4.1.8), encoded by 1590_._548_._peg_._1494 or 1590_._548_._peg_._161.
- H2O + Trehalose 6-phosphate <-> D-Glucose + D-glucose-6-phosphate in the cytosol. alpha,alpha-Trehalose-6-phosphate phosphoglucohydrolase (EC 3.2.1.122, 3.2.1.93), encoded by 1590_._548_._peg_._232.
- H2O + Amylotriose <-> D-Glucose + Maltose in the cytosol. Maltodextrin glucosidase (maltotriose) (EC 2.4.1.8, 3.2.1.20), encoded by 1590_._548_._peg_._154 or 1590_._548_._peg_._168 or 1590_._548_._peg_._171 or 1590_._548_._peg_._3117.
- H2O + Maltose -> 2 D-Glucose in the cytosol. maltose glucohydrolase (EC 3.2.1.20), encoded by (1590_._548_._peg_._154 or 1590_._548_._peg_._168 or 1590_._548_._peg_._171 or 1590_._548_._peg_._3117) or 1590_._548_._peg_._3039 or 1590_._548_._peg_._3121.
- beta-D-Glucose 1-phosphate <-> beta-D-Glucose 6-phosphate in the cytosol. beta-D-Glucose 1-phosphate 1,6-phosphomutase (EC 5.4.2.6), encoded by (1590_._548_._peg_._29 or 1590_._548_._peg_._61) or (1590_._548_._peg_._29 or 1590_._548_._peg_._61).
- H2O + CELB -> 2 beta-D-Glucose in the cytosol. cellobiose glucohydrolase (EC 3.2.1.21), encoded by 1590_._548_._peg_._3119.
- H+ + Glucose-1-phosphate + 1,3-Bisphospho-D-glycerate <-> 3-Phosphoglycerate + alpha-D-glucose-1,6-biphosphate in the cytosol. 3-phospho-D-glyceroyl-phosphate:alpha-D-glucose-1-phosphate 6-phosphotransferase (EC 2.7.1.106), encoded by 1590_._548_._peg_._1635.
- H2O + CELB -> 2 D-Glucose in the cytosol. cellobiose glucohydrolase (EC 3.2.1.21, 3.2.1.74), encoded by 1590_._548_._peg_._3119.

Subsystem: Starch and sucrose metabolism